Cofactor and Prosthetic Group Biosynthesis in Streptococcus gordonii str Challis substr CH1
Subsystem of EMBL GEMs Streptococcus gordonii str Challis substr CH1, a genome-scale metabolic model of Streptococcus gordonii str Challis substr CH1. It holds 60 reactions and 47 genes.
The model file names no subsystems; reactions are grouped by the subsystem or pathway that their identifiers have in BiGG, VMH, KEGG or MetaCyc, so a group may be only a fragment of its pathway.

1. 4-amino-4-deoxychorismate synthase (ADCS), EC 2.6.1.85
   Chorismate + L-Glutamine => 4-amino-4-deoxychorismate + L-Glutamate  (cytosol)
   Genes: WP_041789498.1

2. 4-aminobenzoate synthase (ADCL), EC 4.1.3.38
   4-amino-4-deoxychorismate => 4-Aminobenzoate + H+ + Pyruvate  (cytosol)
   Genes: WP_041789498.1 or WP_080512848.1

3. Dihydrofolate synthase (DHFS), EC 6.3.2.17
   ATP + Dihydropteroate + L-Glutamate => ADP + 7,8-Dihydrofolate + H+ + Phosphate  (cytosol)
   Genes: WP_012130932.1 or WP_012131011.1 or WP_041789910.1

4. Dihydrofolate reductase (DHFR), EC 1.5.1.3
   7,8-Dihydrofolate + H+ + NADPH <=> NADP+ + 5,6,7,8-Tetrahydrofolate  (cytosol)
   Genes: WP_012000549.1

5. S-adenosylmethione:2-demethylmenaquinone methyltransferase (AMMQT8_2)
   2-Demethylmenaquinone 8 + S-Adenosyl-L-methionine => S-Adenosyl-L-homocysteine + H+ + Menaquinone 8  (cytosol)
   Genes: WP_012130563.1

6. Biotin synthase (BTS3r), EC 2.8.1.6
   Dethiobiotin + 2 Sulfur <=> Biotin + Hydrogen sulfide  (cytosol)

7. Chorismate pyruvate lyase (CHRPL), EC 4.1.3.40
   Chorismate => 4-Hydroxybenzoate + Pyruvate  (cytosol)
   Genes: WP_012000137.1

8. Glutathione oxidoreductase (GTHOr), EC 1.8.1.7
   Oxidized glutathione + H+ + NADPH <=> 2 Reduced glutathione + NADP+  (cytosol)
   Genes: WP_012000213.1 or WP_012000674.1

9. GTP cyclohydrolase I (GTPCI), EC 3.5.4.16
   GTP + H2O => 2-Amino-4-hydroxy-6-(erythro-1,2,3-trihydroxypropyl)dihydropteridine triphosphate + Formate + H+  (cytosol)
   Genes: WP_012130903.1

10. Dihydroneopterin triphosphate pyrophosphatase (DNTPPA), EC 3.6.1.67
   2-Amino-4-hydroxy-6-(erythro-1,2,3-trihydroxypropyl)dihydropteridine triphosphate + H2O => Dihydroneopterin monophosphate + H+ + Diphosphate  (cytosol)
   Genes: WP_002904550.1 or WP_012000457.1 or WP_012130672.1 or WP_041789708.1

11. Dihydroneopterin monophosphate dephosphorylase (DNMPPA), EC 3.6.1.-
   Dihydroneopterin monophosphate + H2O => Dihydroneopterin + Phosphate  (cytosol)
   Genes: WP_012000457.1 or WP_012130672.1

12. GTP diphosphokinase (GTPDPK), EC 2.7.6.5
   ATP + GTP => AMP + Guanosine 3'-diphosphate 5'-triphosphate + H+  (cytosol)
   Genes: I6L84_RS04075 [WP_012000623_1] or WP_012130856.1

13. Guanosine 3'-diphosphate 5'-triphosphate 3'-diphosphatase (GDPTPDP), EC 3.1.7.2
   Guanosine 3'-diphosphate 5'-triphosphate + H2O => GTP + Diphosphate  (cytosol)

14. Hydroxyethylthiazole kinase (HETZK), EC 2.7.1.50
   4-Methyl-5-(2-hydroxyethyl)-thiazole + ATP => 4-Methyl-5-(2-phosphoethyl)-thiazole + ADP + H+  (cytosol)

15. Thiamine-phosphate diphosphorylase (TMPPP), EC 2.5.1.3
   2-Methyl-4-amino-5-hydroxymethylpyrimidine diphosphate + 4-Methyl-5-(2-phosphoethyl)-thiazole + H+ => Diphosphate + Thiamin monophosphate  (cytosol)
   Genes: WP_012000385.1

16. Thiamine-phosphate kinase (TMPK), EC 2.7.4.16
   ATP + Thiamin monophosphate => ADP + Thiamine diphosphate  (cytosol)

17. Acidphosphatase (THMDP), EC 3.1.3.2
   2 H2O + Thiamine diphosphate => H+ + 2 Phosphate + Thiamin  (cytosol)

18. Hydroxymethylpyrimidine kinase (ATP) (HMPK1), EC 2.7.1.49
   4-Amino-5-hydroxymethyl-2-methylpyrimidine + ATP => 4-Amino-2-methyl-5-phosphomethylpyrimidine + ADP + H+  (cytosol)
   Genes: WP_011999921.1 or WP_012000385.1

19. Phosphomethylpyrimidine kinase (PMPK), EC 2.7.4.7
   4-Amino-2-methyl-5-phosphomethylpyrimidine + ATP => 2-Methyl-4-amino-5-hydroxymethylpyrimidine diphosphate + ADP  (cytosol)
   Genes: WP_011999921.1 or WP_012000385.1

20. 2-Methyl-4-amino-5-hydroxymethylpyrimidine diphosphatase (2MAHMP)
   2-Methyl-4-amino-5-hydroxymethylpyrimidine diphosphate + H2O => 4-Amino-2-methyl-5-phosphomethylpyrimidine + H+ + Phosphate  (cytosol)
   Genes: WP_012000245.1

21. Isopentenyl-diphosphate D-isomerase (IPDDI), EC 5.3.3.2
   Isopentenyl diphosphate <=> Dimethylallyl diphosphate  (cytosol)
   Genes: WP_011999773.1

22. Dimethylallyltranstransferase (DMATT), EC 2.5.1.1
   Dimethylallyl diphosphate + Isopentenyl diphosphate => Geranyl diphosphate + Diphosphate  (cytosol)
   Genes: WP_012000166.1

23. Geranyltranstransferase (GRTT), EC 2.5.1.10
   Geranyl diphosphate + Isopentenyl diphosphate => Farnesyl diphosphate + Diphosphate  (cytosol)
   Genes: WP_012000166.1

24. Octaprenyl pyrophosphate synthase (OCTDPS), EC 2.5.1.90
   Farnesyl diphosphate + 5 Isopentenyl diphosphate => All-trans-Octaprenyl diphosphate + 5 Diphosphate  (cytosol)

25. 1,4-dihydroxy-2-naphthoate octaprenyltransferase (DHNAOT4), EC 2.5.1.74
   1,4-Dihydroxy-2-naphthoate + H+ + All-trans-Octaprenyl diphosphate => 2-Demethylmenaquinol 8 + CO2 + Diphosphate  (cytosol)

26. Undecaprenyl diphosphate synthase (UDCPDPS), EC 2.5.1, 2.5.1.31, 2.5.1.
   Farnesyl diphosphate + 8 Isopentenyl diphosphate => 8 Diphosphate + Undecaprenyl diphosphate  (cytosol)
   Genes: uppS [WP_008809837_1]

27. NAD diphosphatase (NADDP), EC 3.6.1.9
   H2O + NAD+ => AMP + 2 H+ + NMN  (cytosol)
   Genes: WP_012130476.1

28. Nicotinamide-nucleotide adenylyltransferase (NMNAT), EC 2.7.7.18
   ATP + H+ + NMN => NAD+ + Diphosphate  (cytosol)
   Genes: WP_008808454.1 or WP_012130975.1

29. NAD kinase (NADK), EC 2.7.1.23
   ATP + NAD+ => ADP + H+ + NADP+  (cytosol)
   Genes: WP_012000622.1

30. NADP phosphatase (NADPPPS), EC 3.1.3.-
   H2O + NADP+ => NAD+ + Phosphate  (cytosol)

31. NAD synthase (nh3) (NADS1), EC 6.3.1.5
   ATP + Deamino-NAD+ + Ammonium => AMP + H+ + NAD+ + Diphosphate  (cytosol)
   Genes: WP_011999577.1 or WP_012000079.1

32. Nicotinamidase (NNAM), EC 3.5.1.19
   H2O + Nicotinamide => Nicotinate + Ammonium  (cytosol)
   Genes: WP_011999942.1 or WP_011999956.1

33. Naphthoate synthase (NPHS), EC 4.1.3.36
   O-Succinylbenzoyl-CoA => CoA + 1,4-Dihydroxy-2-naphthoate  (cytosol)

34. Octanoate non-lipoylated apo domain ligase (OCTNLL)
   ATP + H+ + Octanoate (n-C8:0) => AMP + Octanoate (protein bound) + Diphosphate  (cytosol)
   Genes: WP_012000539.1

35. Lipoate synthase (LIPOS)
   [4Fe-4S] iron-sulfur cluster + 2 S-Adenosyl-L-methionine + H+ + NAD+ + Octanoate (protein bound) => [2Fe-2S] iron-sulfur cluster + 2 5'-Deoxyadenosine + 2 Fe2+ + Lipoate (protein bound) + 2 L-Methionine + NADH  (cytosol)

36. Biotin synthase (BTS5)
   [2Fe-2S] iron-sulfur cluster + S-Adenosyl-L-methionine + Dethiobiotin => [2Fe-1S] desulfurated iron-sulfur cluster + Biotin + 5'-Deoxyadenosine + H+ + L-Methionine  (cytosol)

37. ISC [2Fe-2S] regeneration (I2FE2SR)
   [2Fe-1S] desulfurated iron-sulfur cluster + IscS with bound sulfur + IscU scaffold protein => 4 H+ + IscS sulfur acceptor protein + IscU with bound [2Fe-2S] cluster  (cytosol)
   Genes: WP_012000626.1 and WP_012130764.1

38. ISC Cysteine desulfuration (ICYSDS)
   L-Cysteine + IscS sulfur acceptor protein => L-Alanine + IscS with bound sulfur  (cytosol)
   Genes: WP_012000626.1

39. Alanine transaminase (ALATA_L2)
   L-Alanine + Pyridoxal 5'-phosphate => Pyridoxamine 5'-phosphate + Pyruvate  (cytosol)
   Genes: WP_012000557.1

40. Hypothetical enyme (HYPOE), EC 3.1.3.74
   H2O + Pyridoxamine 5'-phosphate => Phosphate + Pyridoxamine  (cytosol)
   Genes: WP_012000712.1

41. ISC [2Fe-2S] Synthesis II (I2FE2SS2)
   FADH2 + 2 Fe2+ + 2 IscS with bound sulfur + IscU with bound [2Fe-2S] cluster => FAD + 6 H+ + 2 IscS sulfur acceptor protein + IscU with two bound [2Fe-2S] clusters  (cytosol)
   Genes: WP_012000626.1 and WP_012130764.1

42. ISC [4Fe-4S] Reduction (I4FE4SR)
   FADH2 + 2 H+ + IscU with two bound [2Fe-2S] clusters => FAD + IscU with bound [4Fe-4S] cluster  (cytosol)
   Genes: WP_012000626.1 and WP_012130764.1

43. ISC [4Fe-4S] Transfer (I4FE4ST)
   4 H+ + IscU with bound [4Fe-4S] cluster => [4Fe-4S] iron-sulfur cluster + IscU scaffold protein  (cytosol)
   Genes: WP_012000626.1 and WP_012130764.1

44. ISC [2Fe-2S] Transfer (I2FE2ST)
   4 H+ + IscU with bound [2Fe-2S] cluster => [2Fe-2S] iron-sulfur cluster + IscU scaffold protein  (cytosol)
   Genes: WP_012000626.1 and WP_012130764.1

45. 5'-deoxyadenosine nuclosidase (5DOAN)
   5'-Deoxyadenosine + H2O => 5'-deoxyribose + Adenine  (cytosol)
   Genes: WP_012130543.1

46. Pantothenate kinase (PNTK), EC 2.7.1.33
   ATP + (R)-Pantothenate => D-4'-Phosphopantothenate + ADP + H+  (cytosol)
   Genes: WP_008808855.1 or WP_012000489.1

47. Phosphopantothenate-cysteine ligase (PPNCL2), EC 6.3.2.5
   D-4'-Phosphopantothenate + CTP + L-Cysteine => N-((R)-4-Phosphopantothenoyl)-L-cysteine + CMP + H+ + Diphosphate  (cytosol)
   Genes: WP_012000613.1 or WP_012000614.1

48. Phosphopantothenoylcysteine decarboxylase (PPCDC), EC 4.1.1.36
   N-((R)-4-Phosphopantothenoyl)-L-cysteine + H+ => CO2 + Pantetheine 4'-phosphate  (cytosol)
   Genes: WP_012000613.1 or WP_012000614.1

49. Pantetheine-phosphate adenylyltransferase (PTPATi), EC 2.7.7.3
   ATP + H+ + Pantetheine 4'-phosphate => Dephospho-CoA + Diphosphate  (cytosol)
   Genes: WP_012000129.1

50. Dephospho-CoA kinase (DPCOAK), EC 2.7.1.24
   ATP + Dephospho-CoA => ADP + CoA + H+  (cytosol)
   Genes: WP_012000184.1

51. Riboflavin kinase (RBFK), EC 2.7.1.26
   ATP + Riboflavin => ADP + FMN + H+  (cytosol)
   Genes: WP_012000463.1

52. FMN adenylyltransferase (FMNAT), EC 2.7.7.2
   ATP + FMN + H+ => FAD + Diphosphate  (cytosol)
   Genes: WP_012000463.1

53. Ribosylnicotinamide kinase (RNMK), EC 2.7.1.22
   ATP + N Ribosylnicotinamide C11H15N2O5 => ADP + H+ + NMN  (cytosol)
   Genes: WP_012130975.1

54. 4-Hydroxy-L-threonine kinase (4HTHRK), EC 2.7.1
   4-Hydroxy-L-threonine + ATP => ADP + H+ + O-Phospho-4-hydroxy-L-threonine  (cytosol)

55. 4-Hydroxy-L-threonine synthase (4HTHRS), EC 4.2.3.1
   H2O + O-Phospho-4-hydroxy-L-threonine => 4-Hydroxy-L-threonine + Phosphate  (cytosol)
   Genes: WP_011999683.1

56. D-alanine transaminase (ALATA_D2)
   D-Alanine + Pyridoxal 5'-phosphate => Pyridoxamine 5'-phosphate + Pyruvate  (cytosol)
   Genes: WP_012000557.1

57. Pyridoxine 5-phosphate phosphatase (PDXPP), EC 3.1.3.74
   H2O + Pyridoxine 5'-phosphate => Phosphate + Pyridoxine  (cytosol)
   Genes: WP_012000279.1 or WP_012000712.1

58. Pyridoxine kinase (PYDXNK), EC 2.7.1.35
   ATP + Pyridoxine => ADP + H+ + Pyridoxine 5'-phosphate  (cytosol)

59. Pyridoxal kinase (PYDXK), EC 2.7.1.35
   ATP + Pyridoxal => ADP + H+ + Pyridoxal 5'-phosphate  (cytosol)

60. Pyridoxal 5-phosphate phosphatase (PYDXPP), EC 3.1.3.74
   H2O + Pyridoxal 5'-phosphate => Phosphate + Pyridoxal  (cytosol)
   Genes: WP_012000034.1 or WP_012000245.1 or WP_012000279.1 or WP_012000712.1

Genes: WP_012000245.1, WP_011999683.1, WP_012130543.1, WP_041789498.1, WP_080512848.1, WP_012000557.1, WP_012130563.1, WP_012000137.1, WP_012000549.1, WP_012130932.1, WP_012131011.1, WP_041789910.1, WP_012000166.1, WP_012000457.1, WP_012130672.1, WP_002904550.1, WP_041789708.1, WP_012000184.1, WP_012000463.1, WP_012000213.1, WP_012000674.1, WP_012130903.1, I6L84_RS04075, WP_012130856.1, WP_011999921.1, WP_012000385.1, WP_012000712.1, WP_012000626.1, WP_012130764.1, WP_011999773.1, WP_012130476.1, WP_012000622.1, WP_011999577.1, WP_012000079.1, WP_008808454.1, WP_012130975.1, WP_011999942.1, WP_011999956.1, WP_012000539.1, WP_012000279.1, WP_008808855.1, WP_012000489.1, WP_012000613.1, WP_012000614.1, WP_012000129.1, WP_012000034.1, uppS